Pathway: Glycolysis / Gluconeogenesis - Streptomyces sp. PBH53
KEGG pathway stpb00010
Organism: Streptomyces sp. PBH53 (Prokaryotes > Bacteria > Actinomycetota > Streptomyces)
The steps and any description are KEGG's general ones. This genome's genes are matched to them by orthology.
Class: Metabolism > Carbohydrate metabolism

[Glycolysis (Embden-Meyerhof pathway), glucose => pyruvate (module M00001, complete in this genome)]
(1) alpha-D-Glucose => alpha-D-Glucose 6-phosphate. ATP + alpha-D-Glucose <=> ADP + alpha-D-Glucose 6-phosphate (R01786, EC 2.7.1.2). Catalysed by glucokinase: QR97_15665, QR97_29120, QR97_32320, QR97_32585. Alternatively: Polyphosphate + alpha-D-Glucose <=> Polyphosphate + alpha-D-Glucose 6-phosphate (R02189, EC 2.7.1.63). Catalysed by polyphosphate glucokinase: QR97_04825.
(2) alpha-D-Glucose 6-phosphate <=> D-Fructose 6-phosphate (R13199, EC 5.3.1.9). Catalysed by glucose-6-phosphate isomerase: QR97_13665, QR97_26910.
(3) D-Fructose 6-phosphate => D-Fructose 1,6-bisphosphate. ATP + D-Fructose 6-phosphate <=> ADP + D-Fructose 1,6-bisphosphate (R00756, EC 2.7.1.11). Catalysed by ATP-dependent phosphofructokinase / diphosphate-dependent phosphofructokinase: QR97_08555, QR97_20240, QR97_29085.
(4) D-Fructose 1,6-bisphosphate <=> Glycerone phosphate + D-Glyceraldehyde 3-phosphate (R01068, EC 4.1.2.13). Catalysed by fructose-bisphosphate aldolase, class II: QR97_11700, QR97_32470.
(5) Glycerone phosphate <=> D-Glyceraldehyde 3-phosphate. D-Glyceraldehyde 3-phosphate <=> Glycerone phosphate (R01015, EC 5.3.1.1). Catalysed by triosephosphate isomerase (TIM): QR97_26930.
(6) D-Glyceraldehyde 3-phosphate <=> 3-Phospho-D-glyceroyl phosphate. D-Glyceraldehyde 3-phosphate + Orthophosphate + NAD+ <=> 3-Phospho-D-glyceroyl phosphate + NADH + H+ (R01061, EC 1.2.1.12). Catalysed by glyceraldehyde 3-phosphate dehydrogenase (phosphorylating): QR97_26940, QR97_34530, QR97_36375.
(7) 3-Phospho-D-glyceroyl phosphate <=> 3-Phospho-D-glycerate. ATP + 3-Phospho-D-glycerate <=> ADP + 3-Phospho-D-glyceroyl phosphate (R01512, EC 2.7.2.3). Catalysed by phosphoglycerate kinase: pgk (QR97_26935).
(8) 3-Phospho-D-glycerate <=> 2-Phospho-D-glycerate. 2-Phospho-D-glycerate <=> 3-Phospho-D-glycerate (R01518, EC 5.4.2.11). Catalysed by 2,3-bisphosphoglycerate-dependent phosphoglycerate mutase: QR97_15945; 2,3-bisphosphoglycerate-dependent phosphoglycerate mutase: QR97_25715.
(9) 2-Phospho-D-glycerate <=> Phosphoenolpyruvate. 2-Phospho-D-glycerate <=> Phosphoenolpyruvate + H2O (R00658, EC 4.2.1.11). Catalysed by enolase 1/2/3: eno (QR97_19180).
(10) Phosphoenolpyruvate => Pyruvate. ATP + Pyruvate <=> ADP + Phosphoenolpyruvate (R00200, EC 2.7.1.40). Catalysed by pyruvate kinase: QR97_08540, QR97_27360.

[Gluconeogenesis, oxaloacetate => fructose-6P (module M00003, complete in this genome)]
(1) Oxaloacetate => Phosphoenolpyruvate. GTP + Oxaloacetate <=> GDP + Phosphoenolpyruvate + CO2 (R00431, EC 4.1.1.32). Catalysed by phosphoenolpyruvate carboxykinase (GTP): QR97_17050. Alternatively: ITP + Oxaloacetate <=> IDP + Phosphoenolpyruvate + CO2 (R00726, EC 4.1.1.32). Catalysed by phosphoenolpyruvate carboxykinase (GTP): QR97_17050.
(2) Phosphoenolpyruvate <=> 2-Phospho-D-glycerate. Reaction R00658 (eno), as in step 9 of module M00001.
(3) 2-Phospho-D-glycerate <=> 3-Phospho-D-glycerate. Reaction R01518 (QR97_15945, QR97_25715), as in step 8 of module M00001.
(4) 3-Phospho-D-glycerate <=> 3-Phospho-D-glyceroyl phosphate. Reaction R01512 (pgk), as in step 7 of module M00001.
(5) 3-Phospho-D-glyceroyl phosphate <=> D-Glyceraldehyde 3-phosphate. Reaction R01061 (QR97_26940, QR97_34530, QR97_36375), as in step 6 of module M00001.
(6) D-Glyceraldehyde 3-phosphate <=> Glycerone phosphate. Reaction R01015 (QR97_26930), as in step 5 of module M00001.
(7) Glycerone phosphate + D-Glyceraldehyde 3-phosphate <=> D-Fructose 1,6-bisphosphate. Reaction R01068 (QR97_11700, QR97_32470), as in step 4 of module M00001.
(8) D-Fructose 1,6-bisphosphate => D-Fructose 6-phosphate. D-Fructose 1,6-bisphosphate + H2O <=> D-Fructose 6-phosphate + Orthophosphate (R00762, EC 3.1.3.11). Catalysed by fructose-1,6-bisphosphatase II: QR97_04855.

[Pyruvate oxidation, pyruvate => acetyl-CoA (module M00307, complete in this genome)]
(1) Pyruvate + Thiamin diphosphate => 2-(alpha-Hydroxyethyl)thiamine diphosphate. Pyruvate + Thiamin diphosphate <=> 2-(alpha-Hydroxyethyl)thiamine diphosphate + CO2 (R00014, EC 1.2.4.1). Catalysed by pyruvate dehydrogenase E1 component: QR97_02820, QR97_05255.
(2) 2-(alpha-Hydroxyethyl)thiamine diphosphate + Enzyme N6-(lipoyl)lysine <=> [Dihydrolipoyllysine-residue acetyltransferase] S-acetyldihydrolipoyllysine + Thiamin diphosphate (R03270, EC 1.2.4.1). Catalysed by pyruvate dehydrogenase E1 component: QR97_02820, QR97_05255.
(3) [Dihydrolipoyllysine-residue acetyltransferase] S-acetyldihydrolipoyllysine <=> Acetyl-CoA + Enzyme N6-(dihydrolipoyl)lysine. Acetyl-CoA + Enzyme N6-(dihydrolipoyl)lysine <=> CoA + [Dihydrolipoyllysine-residue acetyltransferase] S-acetyldihydrolipoyllysine (R02569, EC 2.3.1.12). Catalysed by pyruvate dehydrogenase E2 component (dihydrolipoyllysine-residue acetyltransferase): QR97_02775.
- Alternative to steps 1-3: Pyruvate => Acetyl-CoA. Pyruvate + CoA + NAD+ <=> Acetyl-CoA + CO2 + NADH + H+ (R00209, EC 1.2.1.104). Catalysed by pyruvate dehydrogenase E1 component: QR97_02820, QR97_05255; dihydrolipoyl dehydrogenase: QR97_02770, QR97_22780; pyruvate dehydrogenase E2 component (dihydrolipoyllysine-residue acetyltransferase): QR97_02775. Alternatively: 2 Reduced ferredoxin + Acetyl-CoA + CO2 + 2 H+ <=> 2 Oxidized ferredoxin + Pyruvate + CoA (R01196, EC 1.2.7.11). Catalysed by 2-oxoglutarate/2-oxoacid ferredoxin oxidoreductase subunit alpha: QR97_06305; 2-oxoglutarate/2-oxoacid ferredoxin oxidoreductase subunit beta: QR97_06310.
(4) Enzyme N6-(dihydrolipoyl)lysine <=> Enzyme N6-(lipoyl)lysine. Enzyme N6-(dihydrolipoyl)lysine + NAD+ <=> Enzyme N6-(lipoyl)lysine + NADH + H+ (R07618, EC 1.8.1.4). Catalysed by dihydrolipoyl dehydrogenase: QR97_02770, QR97_22780.

[Further reactions]
- alpha-D-Glucose <=> beta-D-Glucose (R01602, EC 5.1.3.3). Catalysed by aldose 1-epimerase: QR97_05085, QR97_05170, QR97_11690.
- beta-D-Glucose => beta-D-Glucose 6-phosphate. ATP + beta-D-Glucose <=> ADP + beta-D-Glucose 6-phosphate (R01600, EC 2.7.1.2). Catalysed by glucokinase: QR97_15665, QR97_29120, QR97_32320, QR97_32585.
- beta-D-Glucose => beta-D-Glucose 6-phosphate. Polyphosphate + beta-D-Glucose <=> Polyphosphate + beta-D-Glucose 6-phosphate (R02187, EC 2.7.1.63). Catalysed by polyphosphate glucokinase: QR97_04825.
- alpha-D-Glucose 6-phosphate <=> beta-D-Glucose 6-phosphate (R02739, EC 5.3.1.9). Catalysed by glucose-6-phosphate isomerase: QR97_13665, QR97_26910.
- alpha-D-Glucose 6-phosphate <=> beta-D-Fructose 6-phosphate (R02740, EC 5.3.1.9). Catalysed by glucose-6-phosphate isomerase: QR97_13665, QR97_26910.
- D-Fructose 6-phosphate <=> D-Fructose 1,6-bisphosphate. Diphosphate + D-Fructose 6-phosphate <=> Orthophosphate + D-Fructose 1,6-bisphosphate (R00764, EC 2.7.1.90). Catalysed by ATP-dependent phosphofructokinase / diphosphate-dependent phosphofructokinase: QR97_08555, QR97_20240, QR97_29085.
- Pyruvate <=> Phosphoenolpyruvate. ATP + Pyruvate + Orthophosphate <=> AMP + Phosphoenolpyruvate + Diphosphate (R00206, EC 2.7.9.1). Catalysed by pyruvate, orthophosphate dikinase: QR97_07780.
- Acetyl-CoA => Acetate. ATP + Acetate + CoA <=> ADP + Acetyl-CoA + Orthophosphate (R00229, EC 6.2.1.13). Catalysed by acetate---CoA ligase (ADP-forming): QR97_15105.
- Acetate => Acetyl-CoA. ATP + Acetate + CoA <=> AMP + Diphosphate + Acetyl-CoA (R00235, EC 6.2.1.1). Catalysed by acetyl-CoA synthetase: QR97_16600, QR97_27510.
- Acetaldehyde <=> Acetate. Acetaldehyde + NAD+ + H2O <=> Acetate + NADH + H+ (R00710, EC 1.2.1.3). Catalysed by aldehyde dehydrogenase (NAD+): QR97_02460, QR97_05500, QR97_10305, QR97_13030, QR97_38165.
- Acetaldehyde <=> Acetate. Acetaldehyde + NADP+ + H2O <=> Acetate + NADPH + H+ (R00711, EC 1.2.1.5, 1.2.1.-). Catalysed by aldehyde dehydrogenase (NAD(P)+): QR97_37045; aldehyde dehydrogenase: QR97_20565.
- Ethanol <=> Acetaldehyde. Ethanol + NADP+ <=> Acetaldehyde + NADPH + H+ (R00746, EC 1.1.1.2). Catalysed by alcohol dehydrogenase (NADP+): QR97_16920.
- Ethanol <=> Acetaldehyde. Ethanol + NAD+ <=> Acetaldehyde + NADH + H+ (R00754, EC 1.1.1.1). Catalysed by S-(hydroxymethyl)glutathione dehydrogenase / alcohol dehydrogenase: QR97_02380, QR97_10300; alcohol dehydrogenase, propanol-preferring: QR97_06710.
- D-Glucose 1-phosphate <=> alpha-D-Glucose 6-phosphate (R00959, EC 5.4.2.2). Catalysed by phosphoglucomutase: QR97_36175.
- D-Glucose => alpha-D-Glucose 6-phosphate. Protein N(pi)-phospho-L-histidine + D-Glucose <=> Protein histidine + alpha-D-Glucose 6-phosphate (R02738, EC 2.7.1.199). Catalysed by sugar PTS system EIIA component: QR97_30250.
- Salicin => Salicin 6-phosphate. Protein N(pi)-phospho-L-histidine + Salicin <=> Protein histidine + Salicin 6-phosphate (R04394, EC 2.7.1.-). Catalysed by sugar PTS system EIIA component: QR97_30250.
- Salicin 6-phosphate => beta-D-Glucose 6-phosphate. Salicin 6-phosphate + H2O <=> Salicyl alcohol + beta-D-Glucose 6-phosphate (R05134, EC 3.2.1.86). Catalysed by 6-phospho-beta-glucosidase: QR97_13590, QR97_24455.
- Arbutin => Arbutin 6-phosphate. Protein N(pi)-phospho-L-histidine + Arbutin <=> Protein histidine + Arbutin 6-phosphate (R05132, EC 2.7.1.-). Catalysed by sugar PTS system EIIA component: QR97_30250.
- Arbutin 6-phosphate => beta-D-Glucose 6-phosphate. Arbutin 6-phosphate + H2O <=> Hydroquinone + beta-D-Glucose 6-phosphate (R05133, EC 3.2.1.86). Catalysed by 6-phospho-beta-glucosidase: QR97_13590, QR97_24455.

[Modules complete in this genome]
- Glycolysis, core module involving three-carbon compounds (M00002)
- Gluconeogenesis, oxaloacetate => fructose-6P (M00003)
- Glycolysis (Embden-Meyerhof pathway), glucose => pyruvate (M00001)
- Pyruvate oxidation, pyruvate => acetyl-CoA (M00307)
